Nitrogen metabolism in Serratia liquefaciens
Subsystem of Serratia_liquefaciens_S45_bc45_testmultiplegenomes (TheMEMOLab/SalmonMicrobialGenomeAtlas_SMGA), a genome-scale metabolic model of Serratia liquefaciens. It holds 4 reactions and 5 genes.

1. Cyanate C-N-lyase (CYNTCNL)
   Cyanate + proton + Bicarbonate ⇌ Carbamate + Carbon dioxide  (cytosol)
   Genes: Serratia_liquefaciens_S45_bc45__testmultiplegenomes.RAST.CDS.248

2. NADH:hydroxylamine oxidoreductase (HAMNOR)
   Water + Nicotinamide adenine dinucleotide + Ammonium ⇌ 2 proton + Hydroxylamine + Nicotinamide adenine dinucleotide - reduced  (cytosol)
   Genes: Serratia_liquefaciens_S45_bc45__testmultiplegenomes.RAST.CDS.108

3. nitric oxide dioxygenase (NODOx), EC 1.14.12.17
   Nicotinamide adenine dinucleotide - reduced + 2 Nitric oxide + 2 O2 → proton + Nicotinamide adenine dinucleotide + 2 Nitrate  (cytosol)
   Genes: Serratia_liquefaciens_S45_bc45__testmultiplegenomes.RAST.CDS.3911 or Serratia_liquefaciens_S45_bc45__testmultiplegenomes.RAST.CDS.3177 or Serratia_liquefaciens_S45_bc45__testmultiplegenomes.RAST.CDS.3913

4. nitric oxide dioxygenase (NODOy), EC 1.14.12.17
   Nicotinamide adenine dinucleotide phosphate - reduced + 2 Nitric oxide + 2 O2 → proton + Nicotinamide adenine dinucleotide phosphate + 2 Nitrate  (cytosol)
   Genes: Serratia_liquefaciens_S45_bc45__testmultiplegenomes.RAST.CDS.3911 or Serratia_liquefaciens_S45_bc45__testmultiplegenomes.RAST.CDS.3177 or Serratia_liquefaciens_S45_bc45__testmultiplegenomes.RAST.CDS.3913